A KEGG organism pathway
Organism: Sphaerochaeta globosa (Prokaryotes > Bacteria > Spirochaetota > Sphaerochaeta)
The steps and any description are KEGG's general ones. This genome's genes are matched to them by orthology.

Reaction sequence 1 (genes listed for only part of it)
(1) AMP => IMP. Reaction R00181. No gene is listed for this step.
(2) IMP => Inosine. IMP + H2O <=> Inosine + Orthophosphate (R01126, EC 3.1.3.5). Catalysed by 5'/3'-nucleotidase: SpiBuddy_2793; 5'-nucleotidase / UDP-sugar diphosphatase: SpiBuddy_1928.
(3) From the substrate of step 1: AMP => Adenosine. AMP + H2O <=> Adenosine + Orthophosphate (R00183, EC 3.1.3.5). Catalysed by 5'/3'-nucleotidase: SpiBuddy_2793; 5'-nucleotidase / UDP-sugar diphosphatase: SpiBuddy_1928.
(4) Adenosine => Inosine. Adenosine + H2O <=> Inosine + Ammonia (R01560, EC 3.5.4.4). Catalysed by adenosine deaminase: SpiBuddy_2960.
(5) Inosine <=> Hypoxanthine. Inosine + Orthophosphate <=> Hypoxanthine + alpha-D-Ribose 1-phosphate (R01863, EC 2.4.2.1). Catalysed by purine-nucleoside phosphorylase: SpiBuddy_2997; purine-nucleoside phosphorylase: SpiBuddy_0930, SpiBuddy_1256.
(6) Hypoxanthine => Xanthine. Hypoxanthine + NAD+ + H2O <=> Xanthine + NADH + H+ (R01768, EC 1.17.1.4). Catalysed by xanthine dehydrogenase molybdenum-binding subunit: SpiBuddy_2565; xanthine dehydrogenase FAD-binding subunit: SpiBuddy_2566, SpiBuddy_2599, SpiBuddy_2918.
(7) Xanthine => Urate. Xanthine + NAD+ + H2O <=> Urate + NADH + H+ (R02103, EC 1.17.1.4). Catalysed by xanthine dehydrogenase molybdenum-binding subunit: SpiBuddy_2565; xanthine dehydrogenase FAD-binding subunit: SpiBuddy_2566, SpiBuddy_2599, SpiBuddy_2918.

Reaction sequence 2 (genes listed for only part of it)
(1) UDP <=> dUDP. dUDP + Thioredoxin disulfide + H2O <=> Thioredoxin + UDP (R02018, EC 1.17.4.1). Catalysed by ribonucleoside-diphosphate reductase alpha chain: SpiBuddy_0062.
(2) dUDP <=> dUTP. Reaction R02331. No gene is listed for this step.
(3) dUTP => dUMP. dUTP + H2O <=> dUMP + Diphosphate (R02100, EC 3.6.1.23). Catalysed by dUTP diphosphatase: SpiBuddy_1389.
(4) dUMP => dTMP. 5,10-Methylenetetrahydrofolate + dUMP + NADPH + H+ <=> Tetrahydrofolate + dTMP + NADP+ (R06613, EC 2.1.1.148). Catalysed by thymidylate synthase (FAD): SpiBuddy_0773.
(5) dTMP => dTDP. ATP + dTMP <=> ADP + dTDP (R02094, EC 2.7.4.9). Catalysed by dTMP kinase: SpiBuddy_1402.
(6) dTDP <=> dTTP. Reaction R02093. No gene is listed for this step.

Reaction sequence 3 (genes listed for only part of it)
(1) IMP => N6-(1,2-Dicarboxyethyl)-AMP. GTP + IMP + L-Aspartate <=> GDP + Orthophosphate + N6-(1,2-Dicarboxyethyl)-AMP (R01135, EC 6.3.4.4). Catalysed by adenylosuccinate synthase: SpiBuddy_0657.
(2) N6-(1,2-Dicarboxyethyl)-AMP => AMP. N6-(1,2-Dicarboxyethyl)-AMP <=> Fumarate + AMP (R01083, EC 4.3.2.2). Catalysed by adenylosuccinate lyase: SpiBuddy_0642.
(3) AMP <=> ADP. ATP + AMP <=> 2 ADP (R00127, EC 2.7.4.3). Catalysed by adenylate kinase: SpiBuddy_1470.
(4) ADP <=> ATP. Reaction R00331. No gene is listed for this step.

Reaction sequence 4 (genes listed for only part of it)
(1) IMP => Xanthosine 5'-phosphate. IMP + NAD+ + H2O <=> Xanthosine 5'-phosphate + NADH + H+ (R01130, EC 1.1.1.205). Catalysed by IMP dehydrogenase: SpiBuddy_1467.
(2) Xanthosine 5'-phosphate => GMP. ATP + Xanthosine 5'-phosphate + Ammonia <=> AMP + Diphosphate + GMP (R01230, EC 6.3.5.2). Catalysed by GMP synthase (glutamine-hydrolysing): SpiBuddy_0844. Alternatively: ATP + Xanthosine 5'-phosphate + L-Glutamine + H2O <=> AMP + Diphosphate + GMP + L-Glutamate (R01231, EC 6.3.5.2). Catalysed by GMP synthase (glutamine-hydrolysing): SpiBuddy_0844.
(3) GMP <=> GDP. Reaction R00332. No gene is listed for this step.
(4) GDP <=> GTP. Reaction R00330. No gene is listed for this step.

Reaction sequence 5 (genes listed for only part of it)
(1) UMP <=> UDP. ATP + UMP <=> ADP + UDP (R00158, EC 2.7.4.22). Catalysed by uridylate kinase: SpiBuddy_2067.
(2) UDP <=> UTP. Reaction R00156. No gene is listed for this step.
(3) UTP => CTP. ATP + UTP + Ammonia <=> ADP + Orthophosphate + CTP (R00571, EC 6.3.4.2). Catalysed by CTP synthase: SpiBuddy_0106. Alternatively: ATP + UTP + L-Glutamine + H2O <=> ADP + Orthophosphate + CTP + L-Glutamate (R00573, EC 6.3.4.2). Catalysed by CTP synthase: SpiBuddy_0106.
(4) CTP <=> CDP. Reaction R00570. No gene is listed for this step.

Reaction sequence 6
(1) GMP => Guanosine. GMP + H2O <=> Guanosine + Orthophosphate (R01227, EC 3.1.3.5). Catalysed by 5'/3'-nucleotidase: SpiBuddy_2793; 5'-nucleotidase / UDP-sugar diphosphatase: SpiBuddy_1928.
(2) Guanosine <=> Guanine. Guanosine + Orthophosphate <=> Guanine + alpha-D-Ribose 1-phosphate (R02147, EC 2.4.2.1). Catalysed by purine-nucleoside phosphorylase: SpiBuddy_2997; purine-nucleoside phosphorylase: SpiBuddy_0930, SpiBuddy_1256.
(3) Guanine => Xanthine. Guanine + H2O <=> Xanthine + Ammonia (R01676, EC 3.5.4.3). Catalysed by guanine deaminase: SpiBuddy_1196.
(4) Xanthine => Urate. Reaction R02103 (SpiBuddy_2565, SpiBuddy_2566, SpiBuddy_2599, SpiBuddy_2918), as in step 7 of reaction sequence 1.

Further reactions
ADP => dADP. dADP + Thioredoxin disulfide + H2O <=> Thioredoxin + ADP (R02017, EC 1.17.4.1). Catalysed by ribonucleoside-diphosphate reductase alpha chain: SpiBuddy_0062.
GDP => dGDP. dGDP + Thioredoxin disulfide + H2O <=> GDP + Thioredoxin (R02019, EC 1.17.4.1). Catalysed by ribonucleoside-diphosphate reductase alpha chain: SpiBuddy_0062.
CDP => dCDP. dCDP + Thioredoxin disulfide + H2O <=> Thioredoxin + CDP (R02024, EC 1.17.4.1). Catalysed by ribonucleoside-diphosphate reductase alpha chain: SpiBuddy_0062.
Adenine <=> AMP. AMP + Diphosphate <=> Adenine + 5-Phospho-alpha-D-ribose 1-diphosphate (R00190, EC 2.4.2.7). Catalysed by adenine phosphoribosyltransferase: SpiBuddy_1293.
Adenine => Hypoxanthine. Adenine + H2O <=> Hypoxanthine + Ammonia (R01244, EC 3.5.4.2). Catalysed by adenine deaminase: SpiBuddy_1806, SpiBuddy_2560, SpiBuddy_2563.
Hypoxanthine => IMP. IMP + Diphosphate <=> Hypoxanthine + 5-Phospho-alpha-D-ribose 1-diphosphate (R01132, EC 2.4.2.8). Catalysed by hypoxanthine phosphoribosyltransferase: SpiBuddy_0659.
dGTP => Deoxyguanosine. dGTP + H2O <=> Deoxyguanosine + Triphosphate (R01856, EC 3.1.5.1). Catalysed by dGTPase: SpiBuddy_1230.
dGMP => Deoxyguanosine. dGMP + H2O <=> Deoxyguanosine + Orthophosphate (R01968, EC 3.1.3.5). Catalysed by 5'/3'-nucleotidase: SpiBuddy_2793; 5'-nucleotidase / UDP-sugar diphosphatase: SpiBuddy_1928.
Deoxyguanosine <=> Guanine. Deoxyguanosine + Orthophosphate <=> Guanine + 2-Deoxy-D-ribose 1-phosphate (R01969, EC 2.4.2.1). Catalysed by purine-nucleoside phosphorylase: SpiBuddy_2997; purine-nucleoside phosphorylase: SpiBuddy_0930, SpiBuddy_1256.
Guanine => GMP. GMP + Diphosphate <=> Guanine + 5-Phospho-alpha-D-ribose 1-diphosphate (R01229, EC 2.4.2.8). Catalysed by hypoxanthine phosphoribosyltransferase: SpiBuddy_0659.
Uracil => UMP. UMP + Diphosphate <=> Uracil + 5-Phospho-alpha-D-ribose 1-diphosphate (R00966, EC 2.4.2.9). Catalysed by uracil phosphoribosyltransferase: SpiBuddy_1471.
UMP => Uridine. UMP + H2O <=> Uridine + Orthophosphate (R00963, EC 3.1.3.5). Catalysed by 5'/3'-nucleotidase: SpiBuddy_2793; 5'-nucleotidase / UDP-sugar diphosphatase: SpiBuddy_1928.
Uridine => UMP. ATP + Uridine <=> ADP + UMP (R00964, EC 2.7.1.48). Catalysed by uridine kinase: SpiBuddy_1931, SpiBuddy_2788.
Uridine => UMP. GTP + Uridine <=> GDP + UMP (R00968, EC 2.7.1.48). Catalysed by uridine kinase: SpiBuddy_1931, SpiBuddy_2788.
Uridine <=> Uracil. Uridine + Orthophosphate <=> Uracil + alpha-D-Ribose 1-phosphate (R01876, EC 2.4.2.3). Catalysed by uridine phosphorylase: SpiBuddy_1455.
CMP => Cytidine. CMP + H2O <=> Cytidine + Orthophosphate (R00511, EC 3.1.3.5). Catalysed by 5'/3'-nucleotidase: SpiBuddy_2793; 5'-nucleotidase / UDP-sugar diphosphatase: SpiBuddy_1928.
Cytidine => CMP. ATP + Cytidine <=> ADP + CMP (R00513, EC 2.7.1.48). Catalysed by uridine kinase: SpiBuddy_1931, SpiBuddy_2788.
CMP <=> CDP. ATP + CMP <=> ADP + CDP (R00512, EC 2.7.4.25). Catalysed by CMP/dCMP kinase: SpiBuddy_1376, SpiBuddy_1783.
Cytidine => CMP. GTP + Cytidine <=> GDP + CMP (R00517, EC 2.7.1.48). Catalysed by uridine kinase: SpiBuddy_1931, SpiBuddy_2788.
dCMP => dUMP. dCMP + H2O <=> dUMP + Ammonia (R01663, EC 3.5.4.12). Catalysed by dCMP deaminase: SpiBuddy_0557.
dUMP => dUDP. ATP + dUMP <=> ADP + dUDP (R02098, EC 2.7.4.9). Catalysed by dTMP kinase: SpiBuddy_1402.
dUMP => Deoxyuridine. dUMP + H2O <=> Deoxyuridine + Orthophosphate (R02102, EC 3.1.3.5). Catalysed by 5'/3'-nucleotidase: SpiBuddy_2793; 5'-nucleotidase / UDP-sugar diphosphatase: SpiBuddy_1928.
Deoxyuridine => dUMP. ATP + Deoxyuridine <=> ADP + dUMP (R02099, EC 2.7.1.21). Catalysed by thymidine kinase: SpiBuddy_3028.
dCMP => Deoxycytidine. dCMP + H2O <=> Deoxycytidine + Orthophosphate (R01664, EC 3.1.3.5). Catalysed by 5'/3'-nucleotidase: SpiBuddy_2793; 5'-nucleotidase / UDP-sugar diphosphatase: SpiBuddy_1928.
dCMP <=> dCDP. ATP + dCMP <=> ADP + dCDP (R01665, EC 2.7.4.25). Catalysed by CMP/dCMP kinase: SpiBuddy_1376, SpiBuddy_1783.
dTMP => Thymidine. dTMP + H2O <=> Thymidine + Orthophosphate (R01569, EC 3.1.3.5). Catalysed by 5'/3'-nucleotidase: SpiBuddy_2793; 5'-nucleotidase / UDP-sugar diphosphatase: SpiBuddy_1928.
Thymidine => dTMP. ATP + Thymidine <=> ADP + dTMP (R01567, EC 2.7.1.21). Catalysed by thymidine kinase: SpiBuddy_3028.
dTTP => dTMP. dTTP + H2O <=> dTMP + Diphosphate (R11323, EC 3.6.1.-). Catalysed by nucleoside triphosphate pyrophosphatase: SpiBuddy_1222.
Adenosine <=> Adenine. Adenosine + Orthophosphate <=> Adenine + alpha-D-Ribose 1-phosphate (R01561, EC 2.4.2.1). Catalysed by purine-nucleoside phosphorylase: SpiBuddy_2997; purine-nucleoside phosphorylase: SpiBuddy_0930, SpiBuddy_1256.
Xanthine => Xanthosine 5'-phosphate. Xanthosine 5'-phosphate + Diphosphate <=> Xanthine + 5-Phospho-alpha-D-ribose 1-diphosphate (R02142, EC 2.4.2.8). Catalysed by hypoxanthine phosphoribosyltransferase: SpiBuddy_0659.
Xanthosine 5'-phosphate => Xanthosine. Xanthosine 5'-phosphate + H2O <=> Xanthosine + Orthophosphate (R02719, EC 3.1.3.5). Catalysed by 5'/3'-nucleotidase: SpiBuddy_2793; 5'-nucleotidase / UDP-sugar diphosphatase: SpiBuddy_1928.
Xanthosine <=> Xanthine. Xanthosine + Orthophosphate <=> Xanthine + alpha-D-Ribose 1-phosphate (R02297, EC 2.4.2.1). Catalysed by purine-nucleoside phosphorylase: SpiBuddy_2997; purine-nucleoside phosphorylase: SpiBuddy_0930, SpiBuddy_1256.
ATP => dATP. ATP + Formate <=> dATP + CO2 + H2O (R11634, EC 1.1.98.6). Catalysed by ribonucleoside-triphosphate reductase (formate): SpiBuddy_0009.
GTP => dGTP. GTP + Formate <=> dGTP + CO2 + H2O (R11633, EC 1.1.98.6). Catalysed by ribonucleoside-triphosphate reductase (formate): SpiBuddy_0009.
UTP => UMP. UTP + H2O <=> UMP + Diphosphate (R00662, EC 3.6.1.-). Catalysed by nucleoside triphosphate pyrophosphatase: SpiBuddy_1222.
UTP => dUTP. UTP + Formate <=> dUTP + CO2 + H2O (R11635, EC 1.1.98.6). Catalysed by ribonucleoside-triphosphate reductase (formate): SpiBuddy_0009.
CTP => CMP. CTP + H2O <=> CMP + Diphosphate (R00515, EC 3.6.1.-). Catalysed by nucleoside triphosphate pyrophosphatase: SpiBuddy_1222.
CTP => dCTP. CTP + Formate <=> dCTP + CO2 + H2O (R11636, EC 1.1.98.6). Catalysed by ribonucleoside-triphosphate reductase (formate): SpiBuddy_0009.
XTP => Xanthosine 5'-phosphate. XTP + H2O <=> Xanthosine 5'-phosphate + Diphosphate (R02720, EC 3.6.1.66). Catalysed by XTP/dITP diphosphohydrolase: SpiBuddy_1078.
dITP => 2'-Deoxyinosine 5'-phosphate. dITP + H2O <=> 2'-Deoxyinosine 5'-phosphate + Diphosphate (R03531, EC 3.6.1.66). Catalysed by XTP/dITP diphosphohydrolase: SpiBuddy_1078.
2'-Deoxyinosine 5'-phosphate => Deoxyinosine. 2'-Deoxyinosine 5'-phosphate + H2O <=> Deoxyinosine + Orthophosphate (R12958, EC 3.1.3.5). Catalysed by 5'/3'-nucleotidase: SpiBuddy_2793; 5'-nucleotidase / UDP-sugar diphosphatase: SpiBuddy_1928.
Deoxyinosine <=> Hypoxanthine. Deoxyinosine + Orthophosphate <=> Hypoxanthine + 2-Deoxy-D-ribose 1-phosphate (R02748, EC 2.4.2.1). Catalysed by purine-nucleoside phosphorylase: SpiBuddy_2997; purine-nucleoside phosphorylase: SpiBuddy_0930, SpiBuddy_1256.
dAMP <=> dADP. ATP + dAMP <=> ADP + dADP (R01547, EC 2.7.4.3). Catalysed by adenylate kinase: SpiBuddy_1470.
dAMP => Deoxyadenosine. dAMP + H2O <=> Deoxyadenosine + Orthophosphate (R02088, EC 3.1.3.5). Catalysed by 5'/3'-nucleotidase: SpiBuddy_2793; 5'-nucleotidase / UDP-sugar diphosphatase: SpiBuddy_1928.
Deoxyadenosine => Deoxyinosine. Deoxyadenosine + H2O <=> Deoxyinosine + Ammonia (R02556, EC 3.5.4.4). Catalysed by adenosine deaminase: SpiBuddy_2960.
Deoxyadenosine <=> Adenine. Deoxyadenosine + Orthophosphate <=> Adenine + 2-Deoxy-D-ribose 1-phosphate (R02557, EC 2.4.2.1). Catalysed by purine-nucleoside phosphorylase: SpiBuddy_2997; purine-nucleoside phosphorylase: SpiBuddy_0930, SpiBuddy_1256.

Name of this pathway: Nucleotide metabolism - Sphaerochaeta globosa
KEGG pathway sbu01232
Class: Pathway map
